One subsystem of Path2Models BMID000000141560, a genome-scale metabolic model of Bacillus anthracis (strain CDC 684 / NRRL 3495): 6 reactions and 10 genes.
The model assigns no subsystems; reactions are grouped by the KEGG pathway of their KEGG reaction, so a group may be only a fragment of its pathway. Arrows are two-way because the pipeline did not curate directions.

1. 5,10-Methylenetetrahydrofolate:glycine hydroxymethyltransferase, EC 2.1.2.1
   (6R)-5,10-methylenetetrahydrofolate + H2O + glycine ⇌ L-serine + (6S)-5,6,7,8-tetrahydrofolate  (intracellular)
   Genes: BAMEG_5605 or BAMEG_4484

2. (5-Glutamyl)-peptide:amino-acid 5-glutamyltransferase, EC 2.3.2.2
   H2O + gamma-Glutamyl-beta-cyanoalanine ⇌ H(+) + 3-cyano-L-alaninate + L-glutamate  (intracellular)
   Genes: BAMEG_B0068

3. gamma-Glutamyl-beta-aminopropiononitrile amidohydrolase, EC 2.3.2.2
   H2O + gamma-glutamyl-beta-aminopropiononitrile ⇌ β-aminopropionitrile + L-glutamate  (intracellular)
   Genes: BAMEG_B0068

4. Formamide amidohydrolase, EC 3.5.1.49
   formamide + H2O ⇌ NH4(+) + formate  (intracellular)
   Genes: BAMEG_4192

5. L-aspartate:ammonia ligase (AMP-forming), EC 6.3.1.1, 6.3.5.4
   H(+) + diphosphate(3-) + AMP + L-asparagine zwitterion ⇌ NH4(+) + ATP + L-aspartate(1-)  (intracellular)
   Genes: BAMEG_2785 or BAMEG_1475 or BAMEG_2345 or BAMEG_2836 or BAMEG_3076 or BAMEG_3425

6. L-Asparagine amidohydrolase, EC 3.5.1.1, 3.5.1.38, 3.5.5.4
   NH4(+) + L-aspartate(1-) ⇌ L-asparagine zwitterion + H2O  (intracellular)
   Genes: BAMEG_1475 or BAMEG_3076 or BAMEG_2345 or BAMEG_2785 or BAMEG_2836 or BAMEG_3425

Genes: BAMEG_2785, BAMEG_1475, BAMEG_2345, BAMEG_2836, BAMEG_3076, BAMEG_3425, BAMEG_5605, BAMEG_4484, BAMEG_B0068, BAMEG_4192

Subsystem: Cyanoamino acid metabolism